Pathway: Homologous recombination - Halomonas sp. DN3
KEGG pathway hadn03440
Organism: Halomonas sp. DN3 (Prokaryotes > Bacteria > other Gammaproteobacteria > Halomonas)
Genes are placed on KEGG's reference pathway by orthology. The organism may not use every step.
Only part of this genome's gene assignments is listed here.
Class: Genetic Information Processing > Replication and repair

Homologous recombination (HR) is essential for the accurate repair of DNA double-strand breaks (DSBs), potentially lethal lesions. HR takes place in the late S-G2 phase of the cell cycle and involves the generation of a single-stranded region of DNA, followed by strand invasion, formation of a Holliday junction, DNA synthesis using the intact strand as a template, branch migration and resolution. It is investigated that RecA/Rad51 family proteins play a central role. The breast cancer susceptibility protein Brca2 and the RecQ helicase BLM (Bloom syndrome mutated) are tumor suppressors that maintain genome integrity, at least in part, through HR.

## Genes
pnp (NKF27_01220): polyribonucleotide nucleotidyltransferase [K00962; EC 2.7.7.8]
ruvC (NKF27_09935): crossover junction endodeoxyribonuclease RuvC [K01159; EC 3.1.21.10]
dnaB (NKF27_03590): replicative DNA helicase [K02314; EC 5.6.2.3]
dnaG (NKF27_03795): DNA primase [K02316; EC 2.7.7.101]
polA (NKF27_01800): DNA polymerase I [K02335; EC 2.7.7.7]
dnaE (NKF27_17145): DNA polymerase III subunit alpha [K02337; EC 2.7.7.7]
dnaN (NKF27_00010): DNA polymerase III subunit beta [K02338; EC 2.7.7.7]
holA (NKF27_12200): DNA polymerase III subunit delta [K02340; EC 2.7.7.7]
dnaQ (NKF27_10465): DNA polymerase III subunit epsilon [K02342; EC 2.7.7.7]
dnaX (NKF27_07340): DNA polymerase III subunit gamma/tau [K02343; EC 2.7.7.7]
ssb (NKF27_18515): single-strand DNA-binding protein [K03111]
NKF27_05570: AAA family ATPase [K03546]
ruvB (NKF27_09945): holliday junction DNA helicase RuvB [K03551; EC 5.6.2.4]
recA (NKF27_16860): recombination protein RecA [K03553]
recD (NKF27_09495): exodeoxyribonuclease V alpha subunit [K03581; EC 3.1.11.5]
recB (NKF27_09500): exodeoxyribonuclease V beta subunit [K03582; EC 3.1.11.5]
recC (NKF27_09505): exodeoxyribonuclease V gamma subunit [K03583; EC 3.1.11.5]
recO (NKF27_08200): DNA repair protein RecO (recombination protein O) [K03584]
recF (NKF27_00015): DNA replication and repair protein RecF [K03629]
recN (NKF27_01055): DNA repair protein RecN (Recombination protein N) [K03631]
recG (NKF27_20825): ATP-dependent DNA helicase RecG [K03655; EC 5.6.2.4]
recJ (NKF27_02425): single-stranded-DNA-specific exonuclease [K07462; EC 3.1.-.-]
